One subsystem of Lactobacillus acetotolerans strain UBA5511 (Tjmoutinho/Lactobacillus), a genome-scale metabolic model of Lactobacillus acetotolerans: 3 reactions and 2 genes.
The model file names no subsystems; reactions are grouped by the subsystem or pathway that their identifiers have in BiGG, VMH, KEGG or MetaCyc, so a group may be only a fragment of its pathway.

- H2O + Cys-Gly ⇌ Glycine + L-Cysteine in the cytosol. L-cysteinylglycine dipeptidase (EC 3.4.11.1, 3.4.11.2, 3.4.11.23), encoded by 1600_._23_._peg_._179.
- L-Glutamate + Cys-Gly → H2O + GSH in the cytosol. glutathione gamma-glutamylaminopeptidase (EC 2.3.2.2, 3.4.19.13), no gene assigned.
- 2 GSH + H2S2O3 ⇌ H+ + Sulfite + Oxidized glutathione + H2S in the cytosol. Thiosulfate:thiol sulfurtransferase (EC 2.8.1.3), encoded by 1600_._23_._peg_._215.

Genes: 1600_._23_._peg_._179, 1600_._23_._peg_._215

Subsystem: Glutathione metabolism